One subsystem of Generated by homology with MetaCyc database (JunGeng/Microbiota-D3), a genome-scale metabolic model of Enterococcus faecalis V583: 5 reactions and 4 genes.

1. serine hydroxymethyltransferase;5,10-methylenetetrahydrofolate:glycine hydroxymethyltransferase, EC 2.1.2.1
   L-serine + H4PteGlun <=> glycine + (-)CH2H4folate + H2O  (system)
   Genes: NP_816193.1

2. dTMP synthase;thymidylate synthase;5,10-methylenetetrahydrofolate:dUMP C-methyltransferase, EC 2.1.1.45
   dUMP + (-)CH2H4folate => DIHYDROFOLATE-GLU-N + dTMP  (system)
   Genes: NP_815293.1

3. dihydrofolate reductase, EC 1.5.1.3
   DIHYDROFOLATE-GLU-N + NADPH + H+ => NADP+ + H4PteGlun  (system)
   Genes: NP_815294.1

4. NADP-dependent methylene tetrahydrofolate dehydrogenase;NADP+-dependent methylenetetrahydrofolate dehydrogenase;NADP-dependent methylenetetrahydrofolate dehydrogenase;5,10-methylenetetrahydrofolate:NADP+ oxidoreductase, EC 1.5.1.5
   (-)CH2H4folate + NADP+ <=> 5-10-METHENYL-THF-GLU-N + NADPH  (system)
   Genes: NP_814714.1

5. methenyl tetrahydrofolate cyclohydrolase;methenyltetrahydrofolate cyclohydrolase;5,10-methenyltetrahydrofolate 5-hydrolase (decyclizing);5,10-methenyl-tetrahydropteroyl-[gamma-Glu] 5-hydrolase (decyclizing), EC 3.5.4.9
   5-10-METHENYL-THF-GLU-N + H2O <=> FORMYL-THF-GLU-N + H+  (system)
   Genes: NP_814714.1

Subsystem: N10-formyl-tetrahydrofolate biosynthesis